KBase model GCF_000144605.1: Purine metabolism
Organism: Brevundimonas subvibrioides ATCC 15264
41 reactions and 30 genes.
The model file names no subsystems; reactions are grouped by the subsystem or pathway that their identifiers have in BiGG, VMH, KEGG or MetaCyc, so a group may be only a fragment of its pathway.

- H2O + Guanosine 3',5'-bis(diphosphate) -> PPi + GDP in the cytosol. guanosine-3',5'-bis(diphosphate) 3'-diphosphohydrolase (EC 3.1.7.2), encoded by BRESU_RS12480. KEGG R00336.
- ATP + AMP + H+ <-> 2 ADP in the cytosol. ATP:AMP phosphotransferase (EC 2.7.4.3), encoded by BRESU_RS07530. KEGG R00127.
- H2O + AMP <-> ribose-5-phosphate + Adenine in the cytosol. AMP phosphoribohydrolase (EC 3.2.2.4), encoded by BRESU_RS03275. KEGG R00182.
- H2O + Adenosine <-> D-Ribose + Adenine in the cytosol. Adenosine ribohydrolase (EC 3.2.2.1, 3.2.2.7, 3.2.2.8), encoded by BRESU_RS15980. KEGG R01245.
- H2O + Xanthosine <-> D-Ribose + XAN in the cytosol. Xanthosine ribohydrolase (EC 3.2.2.1, 3.2.2.8), encoded by BRESU_RS15980. KEGG R02143.
- H2O + Inosine <-> D-Ribose + HYXN in the cytosol. Inosine ribohydrolase (EC 3.2.2.1, 3.2.2.2, 3.2.2.8), encoded by BRESU_RS15980. KEGG R01770.
- H2O + Guanosine <-> D-Ribose + Guanine in the cytosol. Guanosine ribohydrolase (EC 3.2.2.1, 3.2.2.8), encoded by BRESU_RS15980. KEGG R01677.
- PRPP + Guanine -> PPi + H+ + GMP in the cytosol. GMP:diphosphate 5-phospho-alpha-D-ribosyltransferase (EC 2.4.2.22, 2.4.2.7, 2.4.2.8), encoded by BRESU_RS16465. KEGG R01229.
- ATP + H+ + GMP <-> ADP + GDP in the cytosol. ATP:GMP phosphotransferase (EC 2.7.4.8), encoded by BRESU_RS12890. KEGG R00332.
- PRPP + HYXN -> PPi + H+ + IMP in the cytosol. IMP:diphosphate phospho-D-ribosyltransferase (EC 2.4.2.8), encoded by BRESU_RS16465. KEGG R01132.
- GTP + L-Aspartate + IMP -> Phosphate + GDP + 2 H+ + Adenylosuccinate in the cytosol. IMP:L-aspartate ligase (GDP-forming) (EC 6.3.4.4), encoded by BRESU_RS06310. KEGG R01135.
- Adenylosuccinate <-> AMP + Fumarate in the cytosol. N6-(1,2-dicarboxyethyl)AMP AMP-lyase (fumarate-forming) (EC 4.3.2.2), encoded by BRESU_RS06530. KEGG R01083.
- SAICAR <-> H+ + Fumarate + AICAR in the cytosol. 1-(5'-Phosphoribosyl)-5-amino-4-(N-succinocarboxamide)-imidazole AMP-lyase (EC 4.3.2.2), encoded by BRESU_RS06530. KEGG R04559.
- 10-Formyltetrahydrofolate + AICAR <-> Tetrahydrofolate + FAICAR in the cytosol. 10-Formyltetrahydrofolate:5'-phosphoribosyl-5-amino-4-imidazolecarboxamide formyltransferase (EC 2.1.2.3), encoded by BRESU_RS01435. KEGG R04560.
- 10-Formyltetrahydrofolate + GAR <-> H+ + Tetrahydrofolate + N-Formyl-GAR in the cytosol. 10-Formyltetrahydrofolate:5'-phosphoribosylglycinamide formyltransferase (EC 2.1.2.2), encoded by BRESU_RS11005. KEGG R04325.
- H2O + ATP + L-Glutamine + N-Formyl-GAR -> ADP + Phosphate + L-Glutamate + H+ + 5'-Phosphoribosylformylglycinamidine in the cytosol. 5'-Phosphoribosylformylglycinamide:L-glutamine amido-ligase (ADP-forming) (EC 6.3.5.3), encoded by BRESU_RS06500 and BRESU_RS06470 and BRESU_RS06455. KEGG R04463.
- ATP + 5'-Phosphoribosylformylglycinamidine <-> ADP + Phosphate + H+ + AIR in the cytosol. 2-(Formamido)-N1-(5-phosphoribosyl)acetamidine cyclo-ligase (ADP-forming) (EC 6.3.3.1), encoded by BRESU_RS10995. KEGG R04208.
- H2O + IMP <-> FAICAR in the cytosol. IMP 1,2-hydrolase (decyclizing) (EC 2.1.2.3, 3.5.4.10), encoded by BRESU_RS01435. KEGG R01127.
- H2O + NAD + IMP <-> NADH + H+ + XMP in the cytosol. IMP:NAD+ oxidoreductase (EC 1.1.1.205), encoded by BRESU_RS08065 and BRESU_RS13680. KEGG R01130.
- H2O + ATP + L-Glutamine + XMP -> PPi + AMP + L-Glutamate + 3 H+ + GMP in the cytosol. Xanthosine-5'-phosphate:L-glutamine amido-ligase (AMP-forming) (EC 6.3.5.2), encoded by BRESU_RS08090. KEGG R01231.
- PRPP + XAN -> PPi + H+ + XMP in the cytosol. XMP:pyrophosphate phosphoribosyltransferase (EC 2.4.2.22, 2.4.2.8), encoded by BRESU_RS16465. KEGG R02142.
- H+ + 5'-Phosphoribosyl-4-carboxy-5-aminoimidazole -> CO2 + AIR in the cytosol. 1-(5-Phospho-D-ribosyl)-5-amino-4-imidazolecarboxylate carboxy-lyase (EC 4.1.1.21), encoded by (BRESU_RS06585 and BRESU_RS06590) or BRESU_RS06590 or BRESU_RS06585. KEGG R04209.
- 5-Hydroxy-2-oxo-4-ureido-2,5-dihydro-1H-imidazole-5-carboxylate -> CO2 + (R)-Allantoin in the cytosol. rxn04457, no gene assigned. KEGG R06605.
- H2O + L-Glutamine + PRPP -> PPi + L-Glutamate + H+ + 5-Phosphoribosylamine in the cytosol. 5-phosphoribosylamine:diphosphate phospho-alpha-D-ribosyltransferase (glutamate-amidating) (EC 2.4.2.14), encoded by BRESU_RS11705. KEGG R01072.
- ATP + Glycine + 5-Phosphoribosylamine -> ADP + Phosphate + H+ + GAR in the cytosol. 5-Phospho-D-ribosylamine:glycine ligase (ADP-forming) (EC 6.3.4.13), encoded by BRESU_RS09150. KEGG R04144.
- ATP + GDP <-> ADP + GTP in the cytosol. ATP:GDP phosphotransferase (EC 2.7.4.6), encoded by BRESU_RS11020. KEGG R00330.
- ATP + H+ + dGMP <-> ADP + dGDP in the cytosol. ATP:(d)GMP phosphotransferase (EC 2.7.4.12, 2.7.4.8), encoded by BRESU_RS12890. KEGG R02090.
- ATP + dGDP <-> ADP + dGTP in the cytosol. ATP:dGDP phosphotransferase (EC 2.7.4.6), encoded by BRESU_RS11020. KEGG R01857.
- H2O + dGTP <-> Deoxyguanosine + Triphosphate in the cytosol. dGTP triphosphohydrolase (EC 3.1.5.1), encoded by BRESU_RS14940. KEGG R01856.
- ATP + L-Aspartate + 5'-Phosphoribosyl-4-carboxy-5-aminoimidazole -> ADP + Phosphate + H+ + SAICAR in the cytosol. 1-(5-Phosphoribosyl)-5-amino-4-carboxyimidazole:L-aspartate ligase (ADP-forming) (EC 6.3.2.6), encoded by BRESU_RS06505. KEGG R04591.
- ATP + IDP <-> ADP + ITP in the cytosol. ATP:IDP phosphotransferase (EC 2.7.4.6), encoded by BRESU_RS11020. KEGG R00722.
- H2O + ADPribose -> AMP + 2 H+ + ribose-5-phosphate in the cytosol. ADPribose ribophosphohydrolase (EC 3.6.1.-, 3.6.1.13, 3.6.1.21), encoded by BRESU_RS07980. KEGG R01054_C00117xC03736.
- ADP + trdrd -> H2O + dADP + trdox in the cytosol. 2'-Deoxyadenosine 5'-diphosphate:oxidized-thioredoxin 2'-oxidoreductase (EC 1.17.4.1), encoded by BRESU_RS00615 or BRESU_RS00915. KEGG R02017.
- ATP + H+ + dAMP <-> ADP + dADP in the cytosol. ATP:dAMP phosphotransferase (EC 2.7.4.11, 2.7.4.3), encoded by BRESU_RS07530. KEGG R01547.
- ATP + dADP <-> ADP + dATP in the cytosol. ATP:dADP phosphotransferase (EC 2.7.4.6), encoded by BRESU_RS11020. KEGG R01137.
- ATP + Sulfate <-> PPi + APS in the cytosol. ATP:sulfate adenylyltransferase (EC 2.7.7.4), encoded by BRESU_RS07350 or BRESU_RS07345. KEGG R00529.
- ATP + APS <-> ADP + 3-phosphoadenylylsulfate + H+ in the cytosol. ATP:adenylylsulfate 3'-phosphotransferase (EC 2.7.1.25), encoded by BRESU_RS07345. KEGG R00509.
- ATP + GTP <-> AMP + 2 H+ + Guanosine 5'-triphosphate,3'-diphosphate in the cytosol. ATP:GTP 3'-diphosphotransferase (EC 2.7.6.5), encoded by BRESU_RS12480. KEGG R00429.
- GDP + trdrd -> H2O + dGDP + trdox in the cytosol. 2'-Deoxyguanosine 5'-diphosphate:oxidized-thioredoxin 2'-oxidoreductase (EC 1.17.4.1), encoded by BRESU_RS00615 or BRESU_RS00915. KEGG R02019.
- H2O + H+ + Deoxyadenosine -> NH3 + Deoxyinosine in the cytosol. Deoxyadenosine aminohydrolase (EC 3.5.4.4), encoded by BRESU_RS13540. KEGG R02556.
- H2O + H+ + Adenosine -> NH3 + Inosine in the cytosol. Adenosine aminohydrolase (EC 3.5.4.4), encoded by BRESU_RS13540. KEGG R01560.